Generated by Sylvain (bioasp/meneco): Exchange and demand reactions
Organism: an organism or community that the file does not name
99 reactions.

Boundary reactions, extracellular space, both ways: dIMP; 2',3'-Cyclic CMP; Maltopentaose; D-Glucosamine 6-phosphate; 1,4-alpha-D-glucan; alpha-D-Ribose 5-phosphate; Enterochelin; IMP; Phosphotyrosine; Fe(III)hydoxamate, unloaded; (enterobacterial common antigen)x4 core oligosaccharide lipid A; Decanoate (n-C10:0); D-Glucose; D-Glucose 1-phosphate; Ferrichrome minus Fe(III); 3'-cmp; ferroxamine minus Fe(3); Fe(III)dicitrate; L-tartrate; 5-Dehydro-D-gluconate; D-Cysteine; Xanthosine 5'-phosphate; 3'-AMP; ferroxamine; D-Allose; UDPglucose; (O16 antigen)x4 core oligosaccharide lipid A; 2',3'-Cyclic GMP; dGMP; aerobactin minus Fe3; Thiocyanate; N-Acetyl-D-galactosamine 1-phosphate; beta-Alanine; octanoate (n-C8:0); UDP-N-acetyl-D-glucosamine; O-Phospho-L-serine; N-Acetyl-D-glucosamine(anhydrous)N-Acetylmuramic acid; L-Xylulose; sulfur dioxide; Hexadecenoate (n-C16:1); Agmatine; Hexanoate (n-C6:0); D-Fructose 6-phosphate; Superoxide anion; S-Methyl-L-methionine; Cu+; dUMP; beta D-Galactose; L-alanine-D-glutamate-meso-2,6-diaminoheptanedioate-D-alanine; phosphoethanolamine KDO(2)-lipid (A); dAMP; sn-Glycero-3-phosphocholine; 3'-UMP; dCMP; UDP-N-acetyl-D-galactosamine; myo-Inositol hexakisphosphate; UDPgalactose; Fe-enterobactin; UMP; Glycerophosphoserine; L-Threonine O-3-phosphate; 2',3'-Cyclic AMP; 2',3'-Cyclic UMP; Maltotetraose; UDP-D-glucuronate; 3-(3-hydroxy-phenyl)propionate; sn-Glycero-3-phosphoethanolamine; Fe(III)hydroxamate; Hydrogen cyanide; fructoselysine; L-Ascorbate; coprogen unloaded (no Fe(III)); D-Glyceraldehyde; N-Acetyl-D-glucosamine 1-phosphate; L-Prolinylglycine; tetradecenoate (n-C14:1); GMP; hepta-acylated KDO(2)-lipid (A); KDO(2)-lipid (A); ferric 2,3-dihydroxybenzoylserine; (R)-Propane-1,2-diol; silver; KDO(2)-lipid IV(A); hepta-acylated core oligosaccharide lipid A (E. coli); D-Glucuronate 1-phosphate; L-alanine-D-glutamate-meso-2,6-diaminoheptanedioate; GDP; 3-hydroxycinnamic acid; O-Acetyl-L-serine; 2,3-diaminopropionate; Dihydroxyacetone; Phenylacetaldehyde; core oligosaccharide lipid A; 4-Amino-4-deoxy-L-arabinose modified core oligosaccharide lipid A; 2(alpha-D-Mannosyl)-D-glycerate; sn-Glycero-3-phospho-1-inositol.
Boundary reactions, cytosol, leaves the system: Oxamate; 4-hydroxy-5-methyl-3(2H)-furanone; Aminoacetaldehyde.